One subsystem of iCN718 strain model 470.3355, a genome-scale metabolic model of Acinetobacter baumannii strain 470.3355: 11 reactions and 25 genes.

1. 3-Hydroxypropionyl-CoA hydro-lyase, EC 4.2.1.116, 4.2.1.17
   3-Hydroxypropionyl-CoA <=> H2O + Propenoyl-CoA  (cytosol)
   Genes: ABAYE0482 or ABAYE0915 or ABAYE2065 or ABAYE2290 or ABAYE2304 or ABAYE2311 or ABAYE2369 or ABAYE2370 or ABAYE2628 or ABAYE2852 or ABAYE3186 or ABAYE3763 or ABAYE3764 or ABAYE3470

2. PPDH
   FAD + Propanoyl-CoA <=> FADH2 + Propenoyl-CoA  (cytosol)
   Genes: ABAYE1296 or ABAYE3768

3. Acetolactate decarboxylase, EC 4.1.1.5
   (S)-2-Acetolactate + H+ => R Acetoin C4H8O2 + CO2  (cytosol)
   Genes: ABAYE1742

4. FACT
   2-Oxobutanoate + CoA <=> Formate + 2 Propanoyl-CoA  (cytosol)

5. Phosphate acetyltransferase, EC 2.3.1.222, 2.3.1.8
   Phosphate + Propanoyl-CoA <=> CoA + Propanoyl phosphate  (cytosol)
   Genes: ABAYE1138 or ABAYE3283

6. Propionate kinase, EC 2.7.2.15
   ADP C10H12N5O10P2 + Propanoyl phosphate <=> ATP C10H12N5O13P3 + Propionate (n-C3:0)  (cytosol)
   Genes: ABAYE3282

7. APAT_1
   ATP C10H12N5O13P3 + Propionate (n-C3:0) <=> Propionyladenylate + Diphosphate  (cytosol)
   Genes: ABAYE0179 or ABAYE1413 or ABAYE3766

8. PACPT_1
   CoA + Propionyladenylate <=> AMP C10H12N5O7P + H+ + Propanoyl-CoA  (cytosol)
   Genes: ABAYE0179 or ABAYE1413 or ABAYE3766

9. 2-methylcitrate synthase, EC 2.3.3.5
   H2O + Oxaloacetate + Propanoyl-CoA => 2-Methylcitrate + CoA + H+  (cytosol)
   Genes: ABAYE3792

10. Propionyl-CoA carboxylase, EC 6.4.1.3
   ATP C10H12N5O13P3 + Bicarbonate + Propanoyl-CoA <=> ADP C10H12N5O10P2 + H+ + (S)-Methylmalonyl-CoA + Phosphate  (cytosol)
   Genes: ABAYE0480

11. (S)-Methylmalonate semialdehyde:NAD+ oxidoreductase (CoA-propanoylating), EC 1.2.1.27
   CoA + (S)-Methylmalonate semialdehyde + NAD+ => CO2 + NADH + Propanoyl-CoA  (cytosol)
   Genes: ABAYE1296 or ABAYE3768

Subsystem: Propanoate metabolism